Cardiolipin Biosynthesis CL(16:1(9Z)/22:5(7Z,10Z,13Z,16Z,19Z)/22:5(7Z,10Z,13Z,16Z,19Z)/20:5(5Z,8Z,11Z,14Z,17Z)) (SMP0211654)

Organism: Homo sapiens
Category: Metabolite Pathway / Metabolic

Summary:
Cardiolipin (CL) is an important component of the inner mitochondrial membrane where it constitutes about 20% of the total lipid composition. It is essential for the optimal function of numerous enzymes that are involved in mitochondrial energy metabolism (Wikipedia). Cardiolipin biosynthesis occurs mainly in the mitochondria, but there also exists an alternative synthesis route for CDP-diacylglycerol that takes place in the endoplasmic reticulum. This second route may supplement this pathway. All membrane-localized enzymes are coloured dark green in the image. First, dihydroxyacetone phosphate (or glycerone phosphate) from glycolysis is used by the cytosolic enzyme glycerol-3-phosphate dehydrogenase [NAD(+)] to synthesize sn-glycerol 3-phosphate. Second, the mitochondrial outer membrane enzyme glycerol-3-phosphate acyltransferase esterifies an acyl-group to the sn-1 position of sn-glycerol 3-phosphate to form 1-acyl-sn-glycerol 3-phosphate (lysophosphatidic acid or LPA). Third, the enzyme 1-acyl-sn-glycerol-3-phosphate acyltransferase converts LPA into phosphatidic acid (PA or 1,2-diacyl-sn-glycerol 3-phosphate) by esterifying an acyl-group to the sn-2 position of the glycerol backbone. PA is then transferred to the inner mitochondrial membrane to continue cardiolipin synthesis. Fourth, magnesium-dependent phosphatidate cytidylyltransferase catalyzes the conversion of PA into CDP-diacylglycerol. Fifth, CDP-diacylglycerol--glycerol-3-phosphate 3-phosphatidyltransferase synthesizes phosphatidylglycerophosphate (PGP). Sixth, phosphatidylglycerophosphatase and protein-tyrosine phosphatase dephosphorylates PGP to form phosphatidylglycerol (PG). Last, cardiolipin synthase catalyzes the synthesis of cardiolipin by transferring a phosphatidyl group from a second CDP-diacylglycerol to PG. It requires a divalent metal cation cofactor.

Reactions among these elements:
1. Dihydroxyacetone phosphate + NADH => Glycerol 3-phosphate + NAD; catalyst: Glycerol-3-phosphate dehydrogenase [NAD(+)], cytoplasmic (GPD1)
2. LysoPA(16:1(9Z)/0:0) + Clupanodonoyl-CoA => PA(16:1(9Z)/22:5(7Z,10Z,13Z,16Z,19Z)) + Coenzyme A; catalyst: 1-Acyl-sn-glycerol-3-phosphate acyltransferase epsilon (AGPAT5)
3. Cytidine triphosphate + PA(16:1(9Z)/22:5(7Z,10Z,13Z,16Z,19Z)) => Pyrophosphate + CDP-DG(16:1(9Z)/22:5(7Z,10Z,13Z,16Z,19Z)); catalyst: Phosphatidate cytidylyltransferase 2 (CDS2)
4. CDP-DG(16:1(9Z)/22:5(7Z,10Z,13Z,16Z,19Z)) + Glycerol 3-phosphate => PGP(16:1(9Z)/22:5(7Z,10Z,13Z,16Z,19Z)) + Cytidine monophosphate; catalyst: CDP-diacylglycerol--glycerol-3-phosphate 3-phosphatidyltransferase, mitochondrial (PGS1)

Proteins:
Glycerol-3-phosphate dehydrogenase [NAD(+)], cytoplasmic (GPD1, P21695); 1-Acyl-sn-glycerol-3-phosphate acyltransferase epsilon (AGPAT5, Q9NUQ2); Phosphatidate cytidylyltransferase 2 (CDS2, O95674); CDP-diacylglycerol--glycerol-3-phosphate 3-phosphatidyltransferase, mitochondrial (PGS1, Q32NB8); Phosphatidylglycerophosphatase and protein-tyrosine phosphatase 1 (PTPMT1, Q8WUK0); Cardiolipin synthase (CRLS1, Q9UJA2); Glycerol-3-phosphate acyltransferase

Genes in the diagram:
GPAM

Metabolites:
CDP-DG(16:1(9Z)/22:5(7Z,10Z,13Z,16Z,19Z)); Clupanodonoyl-CoA; Coenzyme A; Cytidine monophosphate; Cytidine triphosphate; Dihydroxyacetone phosphate; Glycerol 3-phosphate; Hydrogen Ion; LysoPA(16:1(9Z)/0:0); NAD; NADH; PA(16:1(9Z)/22:5(7Z,10Z,13Z,16Z,19Z)); PG(16:0/16:0); PGP(16:1(9Z)/22:5(7Z,10Z,13Z,16Z,19Z)); Phosphate; Pyrophosphate; Water

References:
PMID 16678169, PMID 21173190, PMID 22409430, PMID 16460752, PMID 24549054, PMID 7772607, PMID 14702039, PMID 17974005